C5-Branched dibasic acid metabolism in Pasteurella multocida subsp. multocida str. 3480
Subsystem of Path2Models BMID000000142103, a genome-scale metabolic model of Pasteurella multocida subsp. multocida str. 3480. It holds 5 reactions and 9 genes.
The model assigns no subsystems; reactions are grouped by the KEGG pathway of their KEGG reaction, so a group may be only a fragment of its pathway. Arrows are two-way because the pipeline did not curate directions.

1. R03898 (MNXR15483_i), EC 4.2.1.35
   H2O + citraconate(2-) ⇌ D-erythro-3-methylmalate(2-)  (intracellular)
   Genes: NT08PM_1447 or NT08PM_1448

2. (2R,3S)-3-methylmalate:NAD+ oxidoreductase (MNXR14719_i), EC 1.1.1.85, 1.1.1.n5
   NADH(2-) + CO(2) + 2-oxobutanoate ⇌ D-erythro-3-methylmalate(2-) + NAD(+)  (intracellular)
   Genes: NT08PM_1446

3. (R)-2-Methylmalate hydro-lyase (MNXR7636_i), EC 4.2.1.35
   H2O + citraconate(2-) ⇌ D-citramalate(2-)  (intracellular)
   Genes: NT08PM_1447 or NT08PM_1448

4. pyruvate:pyruvate acetaldehydetransferase (decarboxylating) (MNXR392_i), EC 2.2.1.6, 4.1.3.18
   H(+) + 2 pyruvate ⇌ CO(2) + 2-acetyllactate  (intracellular)
   Genes: NT08PM_0388 or NT08PM_0389 or NT08PM_1964 or NT08PM_1965

5. Itaconate:CoA ligase (ADP-forming) (MNXR3139_i), EC 6.2.1.5
   CoA + itaconate(2-) + ATP ⇌ itaconyl-CoA(5-) + ADP + phosphate  (intracellular)
   Genes: NT08PM_1044 or NT08PM_1045